Phenylalanine, tyrosine and tryptophan biosynthesis in Latilactobacillus curvatus
Subsystem of Latilactobacillus_curvatus_ELA204033__testmultiplegenomes.RAST.fbamodel (TheMEMOLab/SalmonMicrobialGenomeAtlas_SMGA), a genome-scale metabolic model of Latilactobacillus curvatus. It holds 5 reactions and 5 genes.
The model file names no subsystems; reactions are grouped by the subsystem or pathway that their identifiers have in BiGG, VMH, KEGG or MetaCyc, so a group may be only a fragment of its pathway.

- ATP + Shikimate => ADP + H+ + 3-phosphoshikimate in the cytosol_0. ATP:shikimate 3-phosphotransferase (EC 2.7.1.71), encoded by Latilactobacillus_curvatus_ELA204033__testmultiplegenomes.RAST.CDS.1741.
- NADP + Shikimate <=> NADPH + H+ + 3-Dehydroshikimate in the cytosol_0. Shikimate NADP plus 3 oxidoreductase (EC 1.1.1.25, 1.1.1.282), encoded by Latilactobacillus_curvatus_ELA204033__testmultiplegenomes.RAST.CDS.1738.
- H2O + Phosphoenolpyruvate + D-Erythrose4-phosphate => Phosphate + DAHP in the cytosol_0. Phosphoenolpyruvate D erythrose 4 phosphate C 1 carboxyvinyltransferase phosphate hydrolysing 2 carboxy 2 oxoethyl forming (EC 2.5.1.54, 4.1.2.15), encoded by Latilactobacillus_curvatus_ELA204033__testmultiplegenomes.RAST.CDS.1739.
- DAHP => Phosphate + 5-Dehydroquinate in the cytosol_0. 2 Dehydro 3 deoxy D arabino heptonate 7 phosphate phosphate lyase cyclyzing (EC 4.2.3.4), encoded by Latilactobacillus_curvatus_ELA204033__testmultiplegenomes.RAST.CDS.1740.
- 5-Dehydroquinate => H2O + 3-Dehydroshikimate in the cytosol_0. 3-Dehydroquinate hydro-lyase (EC 4.2.1.10), encoded by Latilactobacillus_curvatus_ELA204033__testmultiplegenomes.RAST.CDS.1436.